allWorkspace (diCenzo-Lab/011_2023_Soybean_FBA): Reactions with no subsystem (part 11 of 11)
Organism: an organism or community that the file does not name
1459 reactions and 5189 genes.

1324. Nodule R ADENYLOSUCCINATE-SYNTHASE-RXN p (Nodule_MNXR95495_p)
   Nodule_GTP + Nodule_IMP + Nodule_MNXM42 => Nodule_ADENYLOSUCC + Nodule_GDP + 2 Nodule_MNXM1 + Nodule_MNXM9  (compartment p)
   Genes: Nodule_GN7V-53115

1325. Nodule R AMPSYN-RXN p (Nodule_MNXR95493_p)
   Nodule_ADENYLOSUCC => Nodule_AMP + Nodule_MNXM93  (compartment p)
   Genes: Nodule_GN7V-54955

1326. Nodule R ADENYL-KIN-RXN p (Nodule_MNXR95450_p)
   Nodule_AMP + Nodule_ATP => 2 Nodule_ADP  (compartment p)
   Genes: Nodule_GN7V-58443

1327. Nodule R PHOSGLYPHOS-RXN p (Nodule_MNXR102538_p)
   Nodule_ATP + Nodule_MNXM126 <=> Nodule_ADP + Nodule_DPG  (compartment p)
   Genes: Nodule_GN7V-48876 or Nodule_GN7V-54103

1328. Nodule R RXN0-5114 p (Nodule_MNXR103260_p)
   Nodule_3-P-SERINE + Nodule_MNXM2 <=> Nodule_MNXM53 + Nodule_MNXM9  (compartment p)
   Genes: Nodule_GN7V-61152

1329. Nodule R GLYOHMETRANS-RXN p (Nodule_MNXR115952_p)
   Nodule_MNXM53 + Nodule_THF <=> Nodule_METHYLENE-THF + Nodule_MNXM29 + Nodule_MNXM2  (compartment p)
   Genes: Nodule_GN7V-52617

1330. Nodule R F16BDEPHOS-RXN p (Nodule_MNXR153098_p)
   Nodule_FRUCTOSE-16-DIPHOSPHATE + Nodule_MNXM2 => Nodule_FRUCTOSE-6P + Nodule_MNXM9  (compartment p)
   Genes: Nodule_GN7V-54730

1331. Nodule R 2TRANSKETO-RXN p (Nodule_MNXR146557_p)
   Nodule_ERYTHROSE-4P + Nodule_XYLULOSE-5-PHOSPHATE <=> Nodule_FRUCTOSE-6P + Nodule_GAP  (compartment p)

1332. Nodule R 1TRANSKETO-RXN p (Nodule_MNXR152016_p)
   Nodule_D-SEDOHEPTULOSE-7-P + Nodule_GAP <=> Nodule_RIBOSE-5P + Nodule_XYLULOSE-5-PHOSPHATE  (compartment p)
   Genes: Nodule_GN7V-52131

1333. Nodule R RIBULP3EPIM-RXN p (Nodule_MNXR104083_p)
   Nodule_RIBULOSE-5P <=> Nodule_XYLULOSE-5-PHOSPHATE  (compartment p)
   Genes: Nodule_GN7V-41309

1334. Nodule R PRPPSYN-RXN p (Nodule_MNXR146142_p)
   Nodule_ATP + Nodule_RIBOSE-5P => Nodule_AMP + Nodule_MNXM1 + Nodule_PRPP  (compartment p)
   Genes: Nodule_GN7V-49448

1335. Nodule R PRPPAMIDOTRANS-RXN p (Nodule_MNXR100287_p)
   Nodule_5-P-BETA-D-RIBOSYL-AMINE + Nodule_MNXM89557 + Nodule_PPI <=> Nodule_MNXM2 + Nodule_MNXM37 + Nodule_PRPP  (compartment p)
   Genes: Nodule_GN7V-43293

1336. Nodule R FGAMSYN-RXN p (Nodule_MNXR108904_p)
   Nodule_5-P-RIBOSYL-N-FORMYLGLYCINEAMIDE + Nodule_ATP + Nodule_MNXM2 + Nodule_MNXM37 => Nodule_5-PHOSPHORIBOSYL-N-FORMYLGLYCINEAMIDINE + Nodule_ADP + Nodule_MNXM1 + Nodule_MNXM89557 + Nodule_MNXM9  (compartment p)
   Genes: Nodule_GN7V-41482

1337. Nodule R AIRS-RXN p (Nodule_MNXR108734_p)
   Nodule_5-PHOSPHORIBOSYL-N-FORMYLGLYCINEAMIDINE + Nodule_ATP => Nodule_5-PHOSPHORIBOSYL-5-AMINOIMIDAZOLE + Nodule_ADP + Nodule_MNXM1 + Nodule_MNXM9  (compartment p)
   Genes: Nodule_GN7V-58031

1338. Nodule R AIRCARBOXY-RXN p (Nodule_MNXR108735_p)
   Nodule_5-PHOSPHORIBOSYL-5-AMINOIMIDAZOLE + Nodule_MNXM13 => 2 Nodule_MNXM1 + Nodule_PHOSPHORIBOSYL-CARBOXY-AMINOIMIDAZOLE  (compartment p)
   Genes: Nodule_GN7V-44135

1339. Nodule R SAICARSYN-RXN p (Nodule_MNXR108987_p)
   Nodule_ATP + Nodule_MNXM42 + Nodule_PHOSPHORIBOSYL-CARBOXY-AMINOIMIDAZOLE => Nodule_ADP + Nodule_MNXM1 + Nodule_MNXM9 + Nodule_P-RIBOSYL-4-SUCCCARB-AMINOIMIDAZOLE  (compartment p)
   Genes: Nodule_GN7V-43873

1340. Nodule R AICARSYN-RXN p (Nodule_MNXR108966_p)
   Nodule_P-RIBOSYL-4-SUCCCARB-AMINOIMIDAZOLE => Nodule_AICAR + Nodule_MNXM93  (compartment p)
   Genes: Nodule_GN7V-54955

1341. Nodule R AICARTRANSFORM-RXN p (Nodule_MNXR115676_p)
   Nodule_10-FORMYL-THF + Nodule_AICAR => Nodule_PHOSPHORIBOSYL-FORMAMIDO-CARBOXAMIDE + Nodule_THF  (compartment p)
   Genes: Nodule_GN7V-60094

1342. Nodule R IMPCYCLOHYDROLASE-RXN p (Nodule_MNXR100783_p)
   Nodule_PHOSPHORIBOSYL-FORMAMIDO-CARBOXAMIDE => Nodule_IMP + Nodule_MNXM2  (compartment p)
   Genes: Nodule_GN7V-60094

1343. Nodule R RXN-1827 p (Nodule_RXN-1827_p)
   Nodule_MNXM2 + 2 Nodule_STARCH => Nodule_MNXM165  (compartment p)
   Genes: Nodule_GN7V-47990

1344. Nodule R ASPAMINOTRANS-RXN p (Nodule_MNXR96079_p)
   Nodule_2-KETOGLUTARATE + Nodule_MNXM42 <=> Nodule_MNXM89557 + Nodule OXALACETIC ACID  (compartment p)
   Genes: Nodule_GN7V-43846

1345. Nodule R PSERTRANSAM-RXN p (Nodule_MNXR103225_p)
   Nodule_3-P-HYDROXYPYRUVATE + Nodule_MNXM89557 => Nodule_2-KETOGLUTARATE + Nodule_3-P-SERINE  (compartment p)
   Genes: Nodule_GN7V-40719

1346. Nodule R RIB5PISOM-RXN p (Nodule_MNXR146354_p)
   Nodule_RIBOSE-5P <=> Nodule_RIBULOSE-5P  (compartment p)
   Genes: Nodule_GN7V-49897

1347. Nodule R F16ALDOLASE-RXN p (Nodule_MNXR153520_p)
   Nodule_FRUCTOSE-16-DIPHOSPHATE <=> Nodule_DIHYDROXY-ACETONE-PHOSPHATE + Nodule_GAP  (compartment p)
   Genes: Nodule_GN7V-56214 or Nodule_GN7V-52776

1348. Nodule R TRANSALDOL-RXN p (Nodule_MNXR146503_p)
   Nodule_D-SEDOHEPTULOSE-7-P + Nodule_GAP <=> Nodule_ERYTHROSE-4P + Nodule_FRUCTOSE-6P  (compartment p)
   Genes: Nodule_GN7V-52131 or Nodule_GN7V-59280

1349. Nodule R PGLUCISOM-RXN p (Nodule_MNXR145970_p)
   Nodule_GLC-6-P <=> Nodule_FRUCTOSE-6P  (compartment p)
   Genes: Nodule_GN7V-47550

1350. Nodule R TRIOSEPISOMERIZATION-RXN p (Nodule_MNXR146574_p)
   Nodule_GAP <=> Nodule_DIHYDROXY-ACETONE-PHOSPHATE  (compartment p)
   Genes: Nodule_GN7V-41195

1351. Nodule R GART-RXN p (Nodule_MNXR115906_p)
   Nodule_10-FORMYL-THF + Nodule_5-PHOSPHO-RIBOSYL-GLYCINEAMIDE => Nodule_5-P-RIBOSYL-N-FORMYLGLYCINEAMIDE + Nodule_MNXM1 + Nodule_THF  (compartment p)
   Genes: Nodule_GN7V-60562

1352. Nodule R GLYCOGENSYN-RXN p (Nodule_GLYCOGENSYN-RXN_p)
   Nodule_ADP-D-GLUCOSE => Nodule_ADP + Nodule_MNXM1 + Nodule_STARCH  (compartment p)
   Genes: Nodule_GN7V-45067

1353. Nodule R PHOSPHOGLUCMUT-RXN p (Nodule_MNXR145962_p)
   Nodule_GLC-1-P <=> Nodule_GLC-6-P  (compartment p)
   Genes: Nodule_GN7V-55679

1354. Nodule R RXN-14047 c (Nodule_MNXR118496_c)
   Nodule_MNXM131 => Nodule_THREO-DS-ISO-CITRATE  (cytosol)
   Genes: Nodule_GN7V-60027 or Nodule_GN7V-55513

1355. Nodule R RXN-14904 c (Nodule_MNXR150193_c)
   Nodule_CPD-10330 <=> Nodule_CPD0-1108  (cytosol)

1356. Nodule R RXN0-5305 c (Nodule_MNXR150195_c)
   Nodule_CPD0-1108 <=> Nodule_CPD-15818  (cytosol)

1357. Nodule R RXN-15513 c (Nodule_MNXR102547_c)
   Nodule_MNXM275 <=> Nodule_MNXM126  (cytosol)
   Genes: Nodule_GN7V-64313

1358. Nodule R RXN-1882 c (Nodule_MNXR147099_c)
   Nodule_GDP-MANNOSE <=> Nodule_GDP-L-GALACTOSE  (cytosol)
   Genes: Nodule_GN7V-54869

1359. Nodule R RXN-7772 c (Nodule_MNXR150032_c)
   Nodule_CPD-7078 <=> Nodule_GDP-L-GALACTOSE  (cytosol)
   Genes: Nodule_GN7V-54869

1360. Nodule R RXN-7771 c (Nodule_MNXR150030_c)
   Nodule_GDP-MANNOSE => Nodule_CPD-7078  (cytosol)
   Genes: Nodule_GN7V-54869

1361. Nodule R RXN66-532 c (Nodule_RXN66-532_c)
   Nodule_GLC-1-P <=> Nodule_D-glucopyranose-6-phosphate  (cytosol)
   Genes: Nodule_GN7V-55679

1362. Nodule R RXN-13720 c (Nodule_RXN-13720_c)
   Nodule_D-glucopyranose-6-phosphate => Nodule_FRUCTOSE-6P  (cytosol)
   Genes: Nodule_GN7V-47550

1363. Nodule R TRYPTOPHAN-AMINOTRANSFERASE-RXN c (Nodule_MNXR146599_c)
   Nodule_2-KETOGLUTARATE + Nodule_MNXM94 => Nodule INDOLE PYRUVATE + Nodule_MNXM89557  (cytosol)
   Genes: Nodule_GN7V-64082

1364. Bacteroid_rxnNifU
   Bacteroid_fe2 + Bacteroid_sufsesh => Bacteroid_cpdFe4S4 + Bacteroid_sufse  (cytosol)

1365. Bacteroid_rxnSymCoF
   Bacteroid_atp + Bacteroid_cpdFe4S4 + Bacteroid_gthox + Bacteroid_h + Bacteroid_hcit + Bacteroid_mobd + Bacteroid_pheme + Bacteroid_pydxn => Bacteroid_symCoF  (cytosol)

1366. Bacteroid_convFixed
   Bacteroid_fixed + 0.001 Bacteroid_symCoF => Bacteroid_nh3  (cytosol)

1367. Bacteroid_PHB_c
   Bacteroid 3hbcoa R <=> Bacteroid_coa + Bacteroid_phb  (cytosol)

1368. Bacteroid_PHB_DEPOLY_c
   Bacteroid_phb <=> Bacteroid_bhb  (cytosol)

1369. Leave R 1.6.5.4-RXN x (Leave_MNXR138957_x)
   2 Leave_CPD-318 + Leave_NADH => 2 Leave_ASCORBATE + Leave_NAD + Leave_PROTON  (compartment x)
   Genes: Leave_GN7V-60314 or Leave_GN7V-64846 or Leave_GN7V-64895 or Leave_GN7V-65057 or Leave_GN7V-65194 or Leave_GN7V-65319 or Leave_GN7V-65856 or Leave_GN7V-65860 or Leave_GN7V-65893 or Leave_GN7V-65897 or Leave_GN7V-65905 or Leave_GN7V-66298 or Leave_GN7V-66336 or Leave_GN7V-66537 or Leave_GN7V-66601 or Leave_GN7V-66607 or Leave_GN7V-66681 or Leave_GN7V-66869 or Leave_GN7V-67176 or Leave_GN7V-41157 or Leave_GN7V-41163 or Leave_GN7V-41796 or Leave_GN7V-42686 or Leave_GN7V-43472 or Leave_GN7V-44372 or Leave_GN7V-44451 or Leave_GN7V-44600 or Leave_GN7V-44811 or Leave_GN7V-45317 or Leave_GN7V-48628 or Leave_GN7V-50328 or Leave_GN7V-50384 or Leave_GN7V-50498 or Leave_GN7V-50703 or Leave_GN7V-52090 or Leave_GN7V-52981 or Leave_GN7V-53167 or Leave_GN7V-53825 or Leave_GN7V-56514 or Leave_GN7V-57980 or Leave_GN7V-58018 or Leave_GN7V-58058 or Leave_GN7V-58964 or Leave_GN7V-60324 or Leave_GN7V-60710 or Leave_GN7V-60916 or Leave_GN7V-61695 or Leave_GN7V-62914 or Leave_GN7V-63637

1370. Leave R L-ASCORBATE-PEROXIDASE-RXN x (Leave_L-ASCORBATE-PEROXIDASE-RXN_x)
   Leave_ASCORBATE + Leave_HYDROGEN-PEROXIDE + Leave_PROTON => Leave_L-DEHYDRO-ASCORBATE + 2 Leave_WATER  (compartment x)
   Genes: Leave_GN7V-59729 or Leave_GN7V-41364

1371. Leave R 1.8.5.1-RXN x (Leave_MNXR138490_x)
   2 Leave_GLUTATHIONE + Leave_L-DEHYDRO-ASCORBATE => Leave_ASCORBATE + Leave_OXIDIZED-GLUTATHIONE + Leave_PROTON  (compartment x)
   Genes: Leave_GN7V-48942 or Leave_GN7V-52337 or Leave_GN7V-63623 or Leave_GN7V-64803 or Leave_GN7V-65178 or Leave_GN7V-65483 or Leave_GN7V-65850 or Leave_GN7V-65899 or Leave_GN7V-66048 or Leave_GN7V-66098 or Leave_GN7V-66117 or Leave_GN7V-66372 or Leave_GN7V-66404 or Leave_GN7V-66953 or Leave_GN7V-67173 or Leave_GN7V-63573

1372. Leave R RXN-3521 x (Leave_MNXR139712_x)
   2 Leave_ASCORBATE + Leave_HYDROGEN-PEROXIDE + 2 Leave_PROTON => 2 Leave_CPD-318 + 2 Leave_WATER  (compartment x)
   Genes: Leave_GN7V-64993 or Leave_GN7V-66229 or Leave_GN7V-66646 or Leave_GN7V-66899 or Leave_GN7V-67004 or Leave_GN7V-41364 or Leave_GN7V-41889 or Leave_GN7V-44035 or Leave_GN7V-46867 or Leave_GN7V-51371 or Leave_GN7V-51428 or Leave_GN7V-51969 or Leave_GN7V-53242 or Leave_GN7V-56637 or Leave_GN7V-57833 or Leave_GN7V-59729 or Leave_GN7V-61834 or Leave_GN7V-63811

1373. Leave R RXN-3522 x (Leave_RXN-3522_x)
   2 Leave_CPD-318 + Leave_NADPH => 2 Leave_ASCORBATE + Leave_NADP + Leave_PROTON  (compartment x)
   Genes: Leave_GN7V-44811 or Leave_GN7V-50498

1374. Leave R GLUTACONYL-COA-DECARBOXYLASE-RXN x (Leave_MNXR107899_x)
   Leave_GLUTACONYL-COA + Leave_PROTON => Leave_CARBON-DIOXIDE + Leave_CROTONYL-COA  (compartment x)

1375. Leave R 3-HYDROXBUTYRYL-COA-DEHYDRATASE-RXN x (Leave_MNXR147976_x)
   Leave_CROTONYL-COA + Leave_WATER => Leave_CPD-650  (compartment x)
   Genes: Leave_GN7V-51052 or Leave_GN7V-50298 or Leave_GN7V-63183 or Leave_GN7V-53868 or Leave_GN7V-60682 or Leave_GN7V-66931

1376. Leave R BHBDCLOS-RXN x (Leave_BHBDCLOS-RXN_x)
   Leave_CPD-650 + Leave_NAD => Leave_ACETOACETYL-COA + Leave_NADH + Leave_PROTON  (compartment x)
   Genes: Leave_GN7V-51052 or Leave_GN7V-60682 or Leave_GN7V-53868

1377. Leave R HYDROXYPYRUVATE-REDUCTASE-RXN-NAD x (Leave_HYDROXYPYRUVATE-REDUCTASE-RXN-NAD_x)
   Leave_NADH + Leave_OH-PYR + Leave_PROTON => Leave_GLYCERATE + Leave_NAD  (compartment x)
   Genes: Leave_GN7V-64068 or Leave_GN7V-45054 or Leave_GN7V-56462 or Leave_GN7V-64381 or Leave_GN7V-60593 or Leave_GN7V-42099 or Leave_GN7V-52671 or Leave_GN7V-41339 or Leave_GN7V-46541 or Leave_GN7V-60785 or Leave_GN7V-42787 or Leave_GN7V-65787 or Leave_GN7V-66173

1378. Leave R Arachidoyl-CoA oxi x (Leave_Arachidoyl-CoA_oxi_x)
   Leave_ARACHIDOYL-COA + Leave_CO-A + Leave_FAD + Leave_NAD + Leave_WATER => Leave_ACETYL-COA + Leave_FADH2 + Leave_NADH + Leave_STEAROYL-COA  (compartment x)

1379. Leave R MALATE-DEH-RXN x (Leave_MNXR101439_x)
   Leave_MAL + Leave_NAD <=> Leave_NADH + Leave OXALACETIC ACID + Leave_PROTON  (compartment x)
   Genes: Leave_GN7V-64411 or Leave_GN7V-63744 or Leave_GN7V-62670 or Leave_GN7V-61234 or Leave_GN7V-60222 or Leave_GN7V-58493 or Leave_GN7V-55246 or Leave_GN7V-52413 or Leave_GN7V-51674 or Leave_GN7V-43584 or Leave_GN7V-43515 or Leave_GN7V-41749 or Leave_GN7V-41749 or Leave_GN7V-43515 or Leave_GN7V-43584 or Leave_GN7V-51674 or Leave_GN7V-52413 or Leave_GN7V-55246 or Leave_GN7V-58493 or Leave_GN7V-60222 or Leave_GN7V-61234 or Leave_GN7V-62670 or Leave_GN7V-63744 or Leave_GN7V-64411

1380. Leave R GLUTATHIONE-REDUCT-NADPH-RXN x (Leave_MNXR100098_x)
   Leave_NADPH + Leave_OXIDIZED-GLUTATHIONE + Leave_PROTON => 2 Leave_GLUTATHIONE + Leave_NADP  (compartment x)
   Genes: Leave_GN7V-65802 or Leave_GN7V-67290 or Leave_GN7V-43768 or Leave_GN7V-49552 or Leave_GN7V-51135 or Leave_GN7V-58185 or Leave_GN7V-60196

1381. Leave R ISOCITDEH-RXN x (Leave_MNXR115983_x)
   Leave_NADP + Leave_THREO-DS-ISO-CITRATE => Leave_2-KETOGLUTARATE + Leave_CARBON-DIOXIDE + Leave_NADPH  (compartment x)
   Genes: Leave_GN7V-41191 or Leave_GN7V-41964 or Leave_GN7V-49349 or Leave_GN7V-50896 or Leave_GN7V-54368 or Leave_GN7V-59138

1382. Leave R ALANINE-AMINOTRANSFERASE-RXN x (Leave_MNXR95698_x)
   Leave_2-KETOGLUTARATE + Leave_L-ALPHA-ALANINE <=> Leave_GLT + Leave_PYRUVATE  (compartment x)
   Genes: Leave_GN7V-46060 or Leave_GN7V-51425 or Leave_GN7V-59124 or Leave_GN7V-53081 or Leave_GN7V-64082 or Leave_GN7V-42853

1383. Leave R ALANINE--GLYOXYLATE-AMINOTRANSFERASE-RXN x (Leave_MNXR95618_x)
   Leave_GLYOX + Leave_L-ALPHA-ALANINE <=> Leave_GLY + Leave_PYRUVATE  (compartment x)
   Genes: Leave_GN7V-46060 or Leave_GN7V-51425 or Leave_GN7V-59731 or Leave_GN7V-66223 or Leave_GN7V-66748 or Leave_GN7V-40656 or Leave_GN7V-41377 or Leave_GN7V-45255 or Leave_GN7V-46142 or Leave_GN7V-49174 or Leave_GN7V-51006 or Leave_GN7V-56967 or Leave_GN7V-58272 or Leave_GN7V-62119

1384. Leave R GLYCINE-AMINOTRANSFERASE-RXN x (Leave_MNXR100364_x)
   Leave_2-KETOGLUTARATE + Leave_GLY <=> Leave_GLT + Leave_GLYOX  (compartment x)
   Genes: Leave_GN7V-46060 or Leave_GN7V-51425 or Leave_GN7V-59731 or Leave_GN7V-45255 or Leave_GN7V-56967

1385. Leave R MALSYN-RXN x (Leave_MNXR101347_x)
   Leave_ACETYL-COA + Leave_GLYOX + Leave_WATER => Leave_CO-A + Leave_MAL + Leave_PROTON  (compartment x)
   Genes: Leave_GN7V-46910 or Leave_GN7V-47551 or Leave_GN7V-62364

1386. Leave R ACETYL-COA-ACETYLTRANSFER-RXN x (Leave_MNXR95194_x)
   2 Leave_ACETYL-COA <=> Leave_ACETOACETYL-COA + Leave_CO-A  (compartment x)
   Genes: Leave_GN7V-51440 or Leave_GN7V-48250 or Leave_GN7V-47291 or Leave_GN7V-40728

1387. Leave R Arachidate ACT x (Leave_Arachidate_ACT_x)
   Leave ARACHIDIC ACID + Leave_ATP + Leave_CO-A => Leave_AMP + Leave_ARACHIDOYL-COA + Leave_PPI  (compartment x)

1388. Leave R INORGPYROPHOSPHAT-RXN x (Leave_MNXR145285_x)
   Leave_PPI + Leave_WATER => Leave_PROTON + 2 Leave_Pi  (compartment x)
   Genes: Leave_GN7V-46444 or Leave_GN7V-49466 or Leave_GN7V-46090 or Leave_GN7V-64113 or Leave_GN7V-62885 or Leave_GN7V-45335 or Leave_GN7V-56475 or Leave_GN7V-59272 or Leave_GN7V-47792 or Leave_GN7V-47565 or Leave_GN7V-47076 or Leave_GN7V-53102 or Leave_GN7V-53619 or Leave_GN7V-65081 or Leave_GN7V-65632 or Leave_GN7V-66359 or Leave_GN7V-41666 or Leave_GN7V-42119 or Leave_GN7V-43763 or Leave_GN7V-45923 or Leave_GN7V-49114 or Leave_GN7V-49735 or Leave_GN7V-50412 or Leave_GN7V-51924 or Leave_GN7V-52041 or Leave_GN7V-52653 or Leave_GN7V-52861 or Leave_GN7V-54500 or Leave_GN7V-55259 or Leave_GN7V-55782 or Leave_GN7V-56148 or Leave_GN7V-56190 or Leave_GN7V-56434 or Leave_GN7V-58080 or Leave_GN7V-59401 or Leave_GN7V-59535 or Leave_GN7V-60217 or Leave_GN7V-60448 or Leave_GN7V-60665 or Leave_GN7V-61407 or Leave_GN7V-63272 or Leave_GN7V-64459

1389. Leave R RXN-6201 x (Leave_MNXR110386_x)
   Leave_CPD-5821 + Leave_PROTON => Leave_CARBON-DIOXIDE + Leave_S-ALLANTOIN  (compartment x)
   Genes: Leave_GN7V-51170 or Leave_GN7V-52127

1390. Leave R Beta Oxidation x (Leave_Beta_Oxidation_x)
   Leave_ATP + 8 Leave_CO-A + 7 Leave_NAD + 7 Leave_OXYGEN-MOLECULE + Leave_PALMITATE + 7 Leave_WATER => 8 Leave_ACETYL-COA + Leave_AMP + 7 Leave_HYDROGEN-PEROXIDE + 7 Leave_NADH + Leave_PPI + 7 Leave_PROTON  (compartment x)

1391. Leave R CATAL-RXN x (Leave_MNXR96455_x)
   2 Leave_HYDROGEN-PEROXIDE => Leave_OXYGEN-MOLECULE + 2 Leave_WATER  (compartment x)
   Genes: Leave_GN7V-61479 or Leave_GN7V-48619 or Leave_GN7V-48124 or Leave_GN7V-53454

1392. Leave R 3.5.2.17-RXN x (Leave_MNXR100652_x)
   Leave_5-HYDROXYISOURATE + Leave_WATER => Leave_CPD-5821 + Leave_PROTON  (compartment x)
   Genes: Leave_GN7V-57362 or Leave_GN7V-50726 or Leave_GN7V-51170 or Leave_GN7V-52127 or Leave_GN7V-55675 or Leave_GN7V-61315 or Leave_G-10283

1393. Leave R Palmityl-CoA oxi x (Leave_Palmityl-CoA_oxi_x)
   Leave_CO-A + Leave_FAD + Leave_NAD + Leave_PALMITYL-COA + Leave_WATER => Leave_ACETYL-COA + Leave_FADH2 + Leave_NADH + Leave_TETRADECANOYL-COA  (compartment x)

1394. Leave R Tetradecanoyl-CoA oxi x (Leave_Tetradecanoyl-CoA_oxi_x)
   6 Leave_CO-A + 6 Leave_FAD + 6 Leave_NAD + Leave_TETRADECANOYL-COA + 6 Leave_WATER => 7 Leave_ACETYL-COA + 6 Leave_FADH2 + 6 Leave_NADH  (compartment x)

1395. Leave R FAD reg x (Leave_FAD_reg_x)
   Leave_FADH2 + Leave_OXYGEN-MOLECULE => Leave_FAD + Leave_HYDROGEN-PEROXIDE + Leave_PROTON  (compartment x)

1396. Leave R Stearoyl-CoA oxi x (Leave_Stearoyl-CoA_oxi_x)
   Leave_CO-A + Leave_FAD + Leave_NAD + Leave_STEAROYL-COA + Leave_WATER => Leave_ACETYL-COA + Leave_FADH2 + Leave_NADH + Leave_PALMITYL-COA  (compartment x)

1397. Leave R URATE-OXIDASE-RXN x (Leave_MNXR146721_x)
   Leave_OXYGEN-MOLECULE + Leave_URATE + Leave_WATER => Leave_5-HYDROXYISOURATE + Leave_HYDROGEN-PEROXIDE  (compartment x)
   Genes: Leave_GN7V-67280 or Leave_GN7V-41047 or Leave_GN7V-52222

1398. Leave R RXN-969 x (Leave_MNXR100338_x)
   Leave_GLYCOLLATE + Leave_OXYGEN-MOLECULE => Leave_GLYOX + Leave_HYDROGEN-PEROXIDE  (compartment x)

1399. Leave R SERINE-GLYOXYLATE-AMINOTRANSFERASE-RXN x (Leave_MNXR104361_x)
   Leave_GLYOX + Leave_SER <=> Leave_GLY + Leave_OH-PYR  (compartment x)
   Genes: Leave_GN7V-59731 or Leave_GN7V-45255 or Leave_GN7V-56967

1400. Leave R ASPAMINOTRANS-RXN x (Leave_MNXR96079_x)
   Leave_2-KETOGLUTARATE + Leave_L-ASPARTATE <=> Leave_GLT + Leave OXALACETIC ACID  (compartment x)
   Genes: Leave_GN7V-55492 or Leave_GN7V-63780 or Leave_GN7V-48344 or Leave_GN7V-50509 or Leave_GN7V-62172 or Leave_GN7V-48800 or Leave_GN7V-43846 or Leave_GN7V-49869 or Leave_GN7V-49377 or Leave_GN7V-47897 or Leave_GN7V-47759 or Leave_GN7V-47635 or Leave_GN7V-61625 or Leave_GN7V-50050 or Leave_GN7V-42854 or Leave_GN7V-64674

1401. Leave R 3-ISOPROPYLMALISOM-RXN p (Leave_MNXR100826_p)
   Leave_3-CARBOXY-3-HYDROXY-ISOCAPROATE => Leave_CPD-9451 + Leave_WATER  (compartment p)
   Genes: Leave_GN7V-58396 or Leave_GN7V-49640 or Leave_GN7V-53960 or Leave_GN7V-42494 or Leave_GN7V-53723 or Leave_GN7V-56522 or Leave_GN7V-62270

1402. Leave R AMPSYN-RXN p (Leave_MNXR95493_p)
   Leave_ADENYLOSUCC => Leave_AMP + Leave_FUM  (compartment p)
   Genes: Leave_GN7V-46458 or Leave_GN7V-54955 or Leave_GN7V-64295

1403. Leave R GART-RXN p (Leave_MNXR115906_p)
   Leave_10-FORMYL-THF + Leave_5-PHOSPHO-RIBOSYL-GLYCINEAMIDE => Leave_5-P-RIBOSYL-N-FORMYLGLYCINEAMIDE + Leave_PROTON + Leave_THF  (compartment p)
   Genes: Leave_GN7V-41026 or Leave_GN7V-60562

1404. Leave R RXN-14500 c (Leave_MNXR118723_c)
   Leave_CPD-15373 <=> Leave_D-mannopyranose  (cytosol)

1405. Root R 1.6.5.4-RXN x (Root_MNXR138957_x)
   2 Root_CPD-318 + Root_NADH => 2 Root_ASCORBATE + Root_NAD + Root_PROTON  (compartment x)
   Genes: Root_GN7V-60314 or Root_GN7V-64846 or Root_GN7V-64895 or Root_GN7V-65057 or Root_GN7V-65194 or Root_GN7V-65319 or Root_GN7V-65856 or Root_GN7V-65860 or Root_GN7V-65893 or Root_GN7V-65897 or Root_GN7V-65905 or Root_GN7V-66298 or Root_GN7V-66336 or Root_GN7V-66537 or Root_GN7V-66601 or Root_GN7V-66607 or Root_GN7V-66681 or Root_GN7V-66869 or Root_GN7V-67176 or Root_GN7V-41157 or Root_GN7V-41163 or Root_GN7V-41796 or Root_GN7V-42686 or Root_GN7V-43472 or Root_GN7V-44372 or Root_GN7V-44451 or Root_GN7V-44600 or Root_GN7V-44811 or Root_GN7V-45317 or Root_GN7V-48628 or Root_GN7V-50328 or Root_GN7V-50384 or Root_GN7V-50498 or Root_GN7V-50703 or Root_GN7V-52090 or Root_GN7V-52981 or Root_GN7V-53167 or Root_GN7V-53825 or Root_GN7V-56514 or Root_GN7V-57980 or Root_GN7V-58018 or Root_GN7V-58058 or Root_GN7V-58964 or Root_GN7V-60324 or Root_GN7V-60710 or Root_GN7V-60916 or Root_GN7V-61695 or Root_GN7V-62914 or Root_GN7V-63637

1406. Root R L-ASCORBATE-PEROXIDASE-RXN x (Root_L-ASCORBATE-PEROXIDASE-RXN_x)
   Root_ASCORBATE + Root_HYDROGEN-PEROXIDE + Root_PROTON => Root_L-DEHYDRO-ASCORBATE + 2 Root_WATER  (compartment x)
   Genes: Root_GN7V-59729 or Root_GN7V-41364

1407. Root R 1.8.5.1-RXN x (Root_MNXR138490_x)
   2 Root_GLUTATHIONE + Root_L-DEHYDRO-ASCORBATE => Root_ASCORBATE + Root_OXIDIZED-GLUTATHIONE + Root_PROTON  (compartment x)
   Genes: Root_GN7V-48942 or Root_GN7V-52337 or Root_GN7V-63623 or Root_GN7V-64803 or Root_GN7V-65178 or Root_GN7V-65483 or Root_GN7V-65850 or Root_GN7V-65899 or Root_GN7V-66048 or Root_GN7V-66098 or Root_GN7V-66117 or Root_GN7V-66372 or Root_GN7V-66404 or Root_GN7V-66953 or Root_GN7V-67173 or Root_GN7V-63573

1408. Root R RXN-3521 x (Root_MNXR139712_x)
   2 Root_ASCORBATE + Root_HYDROGEN-PEROXIDE + 2 Root_PROTON => 2 Root_CPD-318 + 2 Root_WATER  (compartment x)
   Genes: Root_GN7V-64993 or Root_GN7V-66229 or Root_GN7V-66646 or Root_GN7V-66899 or Root_GN7V-67004 or Root_GN7V-41364 or Root_GN7V-41889 or Root_GN7V-44035 or Root_GN7V-46867 or Root_GN7V-51371 or Root_GN7V-51428 or Root_GN7V-51969 or Root_GN7V-53242 or Root_GN7V-56637 or Root_GN7V-57833 or Root_GN7V-59729 or Root_GN7V-61834 or Root_GN7V-63811

1409. Root R RXN-3522 x (Root_RXN-3522_x)
   2 Root_CPD-318 + Root_NADPH => 2 Root_ASCORBATE + Root_NADP + Root_PROTON  (compartment x)
   Genes: Root_GN7V-44811 or Root_GN7V-50498

1410. Root R GLUTACONYL-COA-DECARBOXYLASE-RXN x (Root_MNXR107899_x)
   Root_GLUTACONYL-COA + Root_PROTON => Root_CARBON-DIOXIDE + Root_CROTONYL-COA  (compartment x)

1411. Root R 3-HYDROXBUTYRYL-COA-DEHYDRATASE-RXN x (Root_MNXR147976_x)
   Root_CROTONYL-COA + Root_WATER => Root_CPD-650  (compartment x)
   Genes: Root_GN7V-51052 or Root_GN7V-50298 or Root_GN7V-63183 or Root_GN7V-53868 or Root_GN7V-60682 or Root_GN7V-66931

1412. Root R BHBDCLOS-RXN x (Root_BHBDCLOS-RXN_x)
   Root_CPD-650 + Root_NAD => Root_ACETOACETYL-COA + Root_NADH + Root_PROTON  (compartment x)
   Genes: Root_GN7V-51052 or Root_GN7V-60682 or Root_GN7V-53868

1413. Root R MALATE-DEH-RXN x (Root_MNXR101439_x)
   Root_MAL + Root_NAD <=> Root_NADH + Root OXALACETIC ACID + Root_PROTON  (compartment x)
   Genes: Root_GN7V-64411 or Root_GN7V-63744 or Root_GN7V-62670 or Root_GN7V-61234 or Root_GN7V-60222 or Root_GN7V-58493 or Root_GN7V-55246 or Root_GN7V-52413 or Root_GN7V-51674 or Root_GN7V-43584 or Root_GN7V-43515 or Root_GN7V-41749 or Root_GN7V-41749 or Root_GN7V-43515 or Root_GN7V-43584 or Root_GN7V-51674 or Root_GN7V-52413 or Root_GN7V-55246 or Root_GN7V-58493 or Root_GN7V-60222 or Root_GN7V-61234 or Root_GN7V-62670 or Root_GN7V-63744 or Root_GN7V-64411

1414. Root R GLUTATHIONE-REDUCT-NADPH-RXN x (Root_MNXR100098_x)
   Root_NADPH + Root_OXIDIZED-GLUTATHIONE + Root_PROTON => 2 Root_GLUTATHIONE + Root_NADP  (compartment x)
   Genes: Root_GN7V-65802 or Root_GN7V-67290 or Root_GN7V-43768 or Root_GN7V-49552 or Root_GN7V-51135 or Root_GN7V-58185 or Root_GN7V-60196

1415. Root R ISOCITDEH-RXN x (Root_MNXR115983_x)
   Root_NADP + Root_THREO-DS-ISO-CITRATE => Root_2-KETOGLUTARATE + Root_CARBON-DIOXIDE + Root_NADPH  (compartment x)
   Genes: Root_GN7V-41191 or Root_GN7V-41964 or Root_GN7V-49349 or Root_GN7V-50896 or Root_GN7V-54368 or Root_GN7V-59138

1416. Root R ALANINE-AMINOTRANSFERASE-RXN x (Root_MNXR95698_x)
   Root_2-KETOGLUTARATE + Root_L-ALPHA-ALANINE <=> Root_GLT + Root_PYRUVATE  (compartment x)
   Genes: Root_GN7V-46060 or Root_GN7V-51425 or Root_GN7V-59124 or Root_GN7V-53081 or Root_GN7V-64082 or Root_GN7V-42853

1417. Root R ALANINE--GLYOXYLATE-AMINOTRANSFERASE-RXN x (Root_MNXR95618_x)
   Root_GLYOX + Root_L-ALPHA-ALANINE <=> Root_GLY + Root_PYRUVATE  (compartment x)
   Genes: Root_GN7V-46060 or Root_GN7V-51425 or Root_GN7V-59731 or Root_GN7V-66223 or Root_GN7V-66748 or Root_GN7V-40656 or Root_GN7V-41377 or Root_GN7V-45255 or Root_GN7V-46142 or Root_GN7V-49174 or Root_GN7V-51006 or Root_GN7V-56967 or Root_GN7V-58272 or Root_GN7V-62119

1418. Root R GLYCINE-AMINOTRANSFERASE-RXN x (Root_MNXR100364_x)
   Root_2-KETOGLUTARATE + Root_GLY <=> Root_GLT + Root_GLYOX  (compartment x)
   Genes: Root_GN7V-46060 or Root_GN7V-51425 or Root_GN7V-59731 or Root_GN7V-45255 or Root_GN7V-56967

1419. Root R MALSYN-RXN x (Root_MNXR101347_x)
   Root_ACETYL-COA + Root_GLYOX + Root_WATER => Root_CO-A + Root_MAL + Root_PROTON  (compartment x)
   Genes: Root_GN7V-46910 or Root_GN7V-47551 or Root_GN7V-62364

1420. Root R ACETATE--COA-LIGASE-RXN x (Root_MNXR95413_x)
   Root_ACET + Root_ATP + Root_CO-A => Root_ACETYL-COA + Root_AMP + Root_PPI  (compartment x)
   Genes: Root_GN7V-64443 or Root_GN7V-64134 or Root_GN7V-62579 or Root_GN7V-55356 or Root_GN7V-54760 or Root_GN7V-64601 or Root_GN7V-66135 or Root_GN7V-66698 or Root_GN7V-45324 or Root_GN7V-45906 or Root_GN7V-48352 or Root_GN7V-52612 or Root_GN7V-53208 or Root_GN7V-61052

1421. Root R INORGPYROPHOSPHAT-RXN x (Root_MNXR145285_x)
   Root_PPI + Root_WATER => Root_PROTON + 2 Root_Pi  (compartment x)
   Genes: Root_GN7V-46444 or Root_GN7V-49466 or Root_GN7V-46090 or Root_GN7V-64113 or Root_GN7V-62885 or Root_GN7V-45335 or Root_GN7V-56475 or Root_GN7V-59272 or Root_GN7V-47792 or Root_GN7V-47565 or Root_GN7V-47076 or Root_GN7V-53102 or Root_GN7V-53619 or Root_GN7V-65081 or Root_GN7V-65632 or Root_GN7V-66359 or Root_GN7V-41666 or Root_GN7V-42119 or Root_GN7V-43763 or Root_GN7V-45923 or Root_GN7V-49114 or Root_GN7V-49735 or Root_GN7V-50412 or Root_GN7V-51924 or Root_GN7V-52041 or Root_GN7V-52653 or Root_GN7V-52861 or Root_GN7V-54500 or Root_GN7V-55259 or Root_GN7V-55782 or Root_GN7V-56148 or Root_GN7V-56190 or Root_GN7V-56434 or Root_GN7V-58080 or Root_GN7V-59401 or Root_GN7V-59535 or Root_GN7V-60217 or Root_GN7V-60448 or Root_GN7V-60665 or Root_GN7V-61407 or Root_GN7V-63272 or Root_GN7V-64459

1422. Root R RXN-6201 x (Root_MNXR110386_x)
   Root_CPD-5821 + Root_PROTON => Root_CARBON-DIOXIDE + Root_S-ALLANTOIN  (compartment x)
   Genes: Root_GN7V-51170 or Root_GN7V-52127

1423. Root R ACETYL-COA-ACETYLTRANSFER-RXN x (Root_MNXR95194_x)
   2 Root_ACETYL-COA <=> Root_ACETOACETYL-COA + Root_CO-A  (compartment x)
   Genes: Root_GN7V-51440 or Root_GN7V-48250 or Root_GN7V-47291 or Root_GN7V-40728

1424. Root R ASPAMINOTRANS-RXN x (Root_MNXR96079_x)
   Root_2-KETOGLUTARATE + Root_L-ASPARTATE <=> Root_GLT + Root OXALACETIC ACID  (compartment x)
   Genes: Root_GN7V-55492 or Root_GN7V-63780 or Root_GN7V-48344 or Root_GN7V-50509 or Root_GN7V-62172 or Root_GN7V-48800 or Root_GN7V-43846 or Root_GN7V-49869 or Root_GN7V-49377 or Root_GN7V-47897 or Root_GN7V-47759 or Root_GN7V-47635 or Root_GN7V-61625 or Root_GN7V-50050 or Root_GN7V-42854 or Root_GN7V-64674

1425. Root R 3.5.2.17-RXN x (Root_MNXR100652_x)
   Root_5-HYDROXYISOURATE + Root_WATER => Root_CPD-5821 + Root_PROTON  (compartment x)
   Genes: Root_GN7V-57362 or Root_GN7V-50726 or Root_GN7V-51170 or Root_GN7V-52127 or Root_GN7V-55675 or Root_GN7V-61315 or Root_G-10283

1426. Root R SULFITE-OXIDASE-RXN x (Root_MNXR104649_x)
   Root_OXYGEN-MOLECULE + Root_SO3 + Root_WATER => Root_HYDROGEN-PEROXIDE + Root_SULFATE  (compartment x)
   Genes: Root_GN7V-41273 or Root_GN7V-54011

1427. Root R CATAL-RXN x (Root_MNXR96455_x)
   2 Root_HYDROGEN-PEROXIDE => Root_OXYGEN-MOLECULE + 2 Root_WATER  (compartment x)
   Genes: Root_GN7V-61479 or Root_GN7V-48619 or Root_GN7V-48124 or Root_GN7V-53454

1428. Root R URATE-OXIDASE-RXN x (Root_MNXR146721_x)
   Root_OXYGEN-MOLECULE + Root_URATE + Root_WATER => Root_5-HYDROXYISOURATE + Root_HYDROGEN-PEROXIDE  (compartment x)
   Genes: Root_GN7V-67280 or Root_GN7V-41047 or Root_GN7V-52222

1429. Root R RXN-969 x (Root_MNXR100338_x)
   Root_GLYCOLLATE + Root_OXYGEN-MOLECULE => Root_GLYOX + Root_HYDROGEN-PEROXIDE  (compartment x)

1430. Root R 3-ISOPROPYLMALISOM-RXN p (Root_MNXR100826_p)
   Root_3-CARBOXY-3-HYDROXY-ISOCAPROATE => Root_CPD-9451 + Root_WATER  (compartment p)
   Genes: Root_GN7V-58396 or Root_GN7V-49640 or Root_GN7V-53960 or Root_GN7V-42494 or Root_GN7V-53723 or Root_GN7V-56522 or Root_GN7V-62270

1431. Root R GART-RXN p (Root_MNXR115906_p)
   Root_10-FORMYL-THF + Root_5-PHOSPHO-RIBOSYL-GLYCINEAMIDE => Root_5-P-RIBOSYL-N-FORMYLGLYCINEAMIDE + Root_PROTON + Root_THF  (compartment p)
   Genes: Root_GN7V-41026 or Root_GN7V-60562

1432. Root R RXN-14500 c (Root_MNXR118723_c)
   Root_CPD-15373 <=> Root_D-mannopyranose  (cytosol)

1433. Root R SO4 tx (Root_SO4_tx)
   0.25 Root_ATP => 0.25 Root_ADP + 0.25 Root_PROTON + 0.25 Root_Pi + Root_SULFATE  (cytosol)

1434. Root R TYROSINE--TRNA-LIGASE-RXN c (Root_MNXR124080_c)
   Root_ATP + Root_TYR-tRNAs + Root_TYR => Root_AMP + Root_Charged-TYR-tRNAs + Root_PPI  (cytosol)
   Genes: Root_GN7V-44563 or Root_GN7V-48437 or Root_GN7V-52011 or Root_GN7V-53270 or Root_GN7V-58980

1435. Nodule R 1.10.2.2-RXN m (Nodule_MNXR139901_m)
   2 Nodule_Cytochromes-C-Oxidized + 2 Nodule_MNXM1 + Nodule_Ubiquinols => 2 Nodule_MNXM746 + 4 Nodule_Pumped-PROTON + Nodule_Ubiquinones  (mitochondrion)
   Genes: Nodule_GN7V-56641

1436. Nodule R NADH-DEHYDROG-A-RXN m (Nodule_MNXR116078_m)
   5 Nodule_MNXM1 + Nodule_NADH + Nodule_Ubiquinones => Nodule_NAD + 4 Nodule_Pumped-PROTON + Nodule_Ubiquinols  (mitochondrion)
   Genes: Nodule_GN7V-61469 or Nodule_GN7V-51373

1437. Nodule R 1.2.7.1-Pyruvic-ferredoxin-oxidoredutase m (Nodule_1.2.7.1-Pyruvic-ferredoxin-oxidoredutase_m)
   Nodule_2-OXOBUTANOATE + Nodule_CO-A + Nodule_NAD => Nodule_MNXM13 + Nodule_NADH + Nodule_PROPIONYL-COA  (mitochondrion)

1438. Nodule R MALATE-DEH-RXN m (Nodule_MNXR101439_m)
   Nodule_MNXM98 + Nodule_NAD <=> Nodule_MNXM1 + Nodule_NADH + Nodule OXALACETIC ACID  (mitochondrion)
   Genes: Nodule_GN7V-55246 or Nodule_GN7V-41749 or Nodule_GN7V-41749 or Nodule_GN7V-55246

1439. Nodule R CYTOCHROME-C-OXIDASE-RXN m (Nodule_MNXR140037_m)
   8 Nodule_MNXM1 + Nodule_MNXM4 + 4 Nodule_MNXM746 => 4 Nodule_Cytochromes-C-Oxidized + 2 Nodule_MNXM2 + 4 Nodule_Pumped-PROTON  (mitochondrion)
   Genes: Nodule_GN7V-61741

1440. Nodule R ACONITATEDEHYDR-RXN m (Nodule_MNXR95386_m)
   Nodule_MNXM131 <=> Nodule_CIS-ACONITATE + Nodule_MNXM2  (mitochondrion)
   Genes: Nodule_GN7V-55513 or Nodule_GN7V-60027

1441. Nodule R ACONITATEHYDR-RXN m (Nodule_MNXR115664_m)
   Nodule_CIS-ACONITATE + Nodule_MNXM2 => Nodule_THREO-DS-ISO-CITRATE  (mitochondrion)
   Genes: Nodule_GN7V-60027 or Nodule_GN7V-55513

1442. Nodule R ISOCITRATE-DEHYDROGENASE-NAD+-RXN m (Nodule_MNXR115984_m)
   Nodule_NAD + Nodule_THREO-DS-ISO-CITRATE => Nodule_2-KETOGLUTARATE + Nodule_MNXM13 + Nodule_NADH  (mitochondrion)
   Genes: Nodule_GN7V-59720

1443. Nodule R RXN0-5224 m (Nodule_._m)
   Nodule_MNXM1 + Nodule_MNXM60 <=> Nodule_MNXM13 + Nodule_MNXM2  (mitochondrion)

1444. Nodule R CITSYN-RXN m (Nodule_MNXR96920_m)
   Nodule_ACETYL-COA + Nodule_MNXM2 + Nodule OXALACETIC ACID => Nodule_CO-A + Nodule_MNXM131 + Nodule_MNXM1  (mitochondrion)
   Genes: Nodule_GN7V-44230

1445. Nodule R MALONATE-S-ALD-DH m (Nodule_MALONATE-S-ALD-DH_m)
   Nodule_CO-A + Nodule_MALONATE-S-ALD + Nodule_MNXM2 + Nodule_NAD => Nodule_ACETYL-COA + Nodule_MNXM1 + Nodule_MNXM60 + Nodule_NADH  (mitochondrion)

1446. Nodule R FUMHYDR-RXN m (Nodule_MNXR99705_m)
   Nodule_MNXM2 + Nodule_MNXM93 => Nodule_MNXM98  (mitochondrion)
   Genes: Nodule_GN7V-60779

1447. Nodule R GLUTAMATE-DEHYDROGENASE-RXN m (Nodule_MNXR144973_m)
   Nodule_MNXM2 + Nodule_MNXM89557 + Nodule_NAD => Nodule_2-KETOGLUTARATE + Nodule_MNXM15 + Nodule_MNXM1 + Nodule_NADH  (mitochondrion)
   Genes: Nodule_GN7V-42302

1448. Nodule R GLUTAMINESYN-RXN m (Nodule_MNXR100024_m)
   Nodule_ATP + Nodule_MNXM15 + Nodule_MNXM89557 => Nodule_ADP + Nodule_MNXM1 + Nodule_MNXM37 + Nodule_MNXM9  (mitochondrion)
   Genes: Nodule_GN7V-61211

1449. Nodule R Mitochondrial ATP Synthase m (Nodule_Mitochondrial_ATP_Synthase_m)
   3 Nodule_ADP + 3 Nodule_MNXM9 + 10 Nodule_Pumped-PROTON => 3 Nodule_ATP + 7 Nodule_MNXM1 + 3 Nodule_MNXM2  (mitochondrion)

1450. Nodule R RXN-6383 m (Nodule_MNXR100691_m)
   Nodule_ACRYLYL-COA + Nodule_MNXM2 => Nodule_3-HYDROXY-PROPIONYL-COA  (mitochondrion)

1451. Nodule R RXN-6384 m (Nodule_MNXR94900_m)
   Nodule_3-HYDROXY-PROPIONYL-COA + Nodule_MNXM2 => Nodule_3-HYDROXY-PROPIONATE + Nodule_CO-A + Nodule_MNXM1  (mitochondrion)

1452. Nodule R 3-HYDROXYPROPIONATE-DEHYDROGENASE-RXN m (Nodule_MNXR94902_m)
   Nodule_3-HYDROXY-PROPIONATE + Nodule_NAD => Nodule_MALONATE-S-ALD + Nodule_MNXM1 + Nodule_NADH  (mitochondrion)

1453. Nodule R ADENYL-KIN-RXN m (Nodule_MNXR95450_m)
   Nodule_AMP + Nodule_ATP => 2 Nodule_ADP  (mitochondrion)
   Genes: Nodule_GN7V-58443

1454. Nodule R ASPAMINOTRANS-RXN m (Nodule_MNXR96079_m)
   Nodule_2-KETOGLUTARATE + Nodule_MNXM42 <=> Nodule_MNXM89557 + Nodule OXALACETIC ACID  (mitochondrion)
   Genes: Nodule_GN7V-43846

1455. Nodule R SUCCINATE-DEHYDROGENASE-UBIQUINONE-RXN m (Nodule_MNXR123892_m)
   Nodule_MNXM25 + Nodule_Ubiquinones => Nodule_MNXM93 + Nodule_Ubiquinols  (mitochondrion)
   Genes: Nodule_GN7V-41904

1456. Nodule R Acyl-CoA-oxidase x (Nodule_Acyl-CoA-oxidase_x)
   Nodule_MNXM4 + Nodule_PROPIONYL-COA => Nodule_ACRYLYL-COA + Nodule_MNXM22  (compartment x)

1457. Nodule R CATAL-RXN x (Nodule_MNXR96455_x)
   2 Nodule_MNXM22 => 2 Nodule_MNXM2 + Nodule_MNXM4  (compartment x)
   Genes: Nodule_GN7V-53454

1458. TRS_2-PG
   0.25 Leave_ATP + Root_2-PG + 0.25 Root_ATP => Leave_2-PG + 0.25 Leave_ADP + 0.25 Leave_PROTON + 0.25 Leave_Pi + 0.25 Root_ADP + 0.25 Root_PROTON + 0.25 Root_Pi  (cytosol)

1459. Root R PROTON tx (Root_PROTON_tx)
   0.25 Root_ATP => 0.25 Root_ADP + 1.25 Root_PROTON + 0.25 Root_Pi  (cytosol)